JX_bin_5_pep (JianfengLiu1/Biohydrogen_GEMs_iMeta): Valine, leucine, and isoleucine metabolism
Organism: an organism or community that the file does not name
16 reactions and 15 genes.
The model file names no subsystems; reactions are grouped by the subsystem or pathway that their identifiers have in BiGG, VMH, KEGG or MetaCyc, so a group may be only a fragment of its pathway.

1. 2-aceto-2-hydroxybutanoate synthase (ACHBS), EC 2.2.1.6
   2-Oxobutanoate + H+ + Pyruvate → (S)-2-Aceto-2-hydroxybutanoate + CO2  (cytosol)
   Genes: JX_bin_5_GM000987 or JX_bin_5_GM001211 or JX_bin_5_GM001212 or (JX_bin_5_GM000987 and JX_bin_5_GM001212) or (JX_bin_5_GM001211 and JX_bin_5_GM001212)

2. Ketol-acid reductoisomerase (2-Acetolactate) (KARA2), EC 1.1.1.86
   (S)-2-Aceto-2-hydroxybutanoate + H+ + NADPH ⇌ (R)-2,3-Dihydroxy-3-methylpentanoate + NADP+  (cytosol)
   Genes: JX_bin_5_GM001307

3. Dihydroxy-acid dehydratase (2,3-dihydroxy-3-methylpentanoate) (DHAD2), EC 4.2.1.9
   (R)-2,3-Dihydroxy-3-methylpentanoate → (S)-3-Methyl-2-oxopentanoate + H2O  (cytosol)
   Genes: JX_bin_5_GM001213

4. Isoleucine transaminase (ILETA), EC 2.6.1.42
   2-Oxoglutarate + L-Isoleucine ⇌ (S)-3-Methyl-2-oxopentanoate + L-Glutamate  (cytosol)
   Genes: JX_bin_5_GM001214

5. Leucine transaminase (LEUTA), EC 2.6.1.42, 2.6.1.6, 2.6.1.67
   2-Oxoglutarate + L-Leucine ⇌ 4-Methyl-2-oxopentanoate + L-Glutamate  (cytosol)
   Genes: JX_bin_5_GM001214

6. Valine transaminase (VALTA), EC 2.6.1.42, 2.6.1.6
   2-Oxoglutarate + L-Valine ⇌ 3-Methyl-2-oxobutanoate + L-Glutamate  (cytosol)
   Genes: JX_bin_5_GM001214

7. 2-isopropylmalate synthase (IPPS), EC 2.3.3.13
   3-Methyl-2-oxobutanoate + Acetyl-CoA + H2O → 3-Carboxy-3-hydroxy-4-methylpentanoate + CoA + H+  (cytosol)
   Genes: JX_bin_5_GM001470 or JX_bin_5_GM001777

8. 2-isopropylmalate hydratase (IPPMIb), EC 4.2.1.33
   2-Isopropylmaleate + H2O ⇌ 3-Carboxy-3-hydroxy-4-methylpentanoate  (cytosol)
   Genes: JX_bin_5_GM001208 or (JX_bin_5_GM001208 and JX_bin_5_GM001209)

9. Acetolactate synthase (ACLS), EC 2.2.1.6
   H+ + 2 Pyruvate → (S)-2-Acetolactate + CO2  (cytosol)
   Genes: JX_bin_5_GM000987 or JX_bin_5_GM001211 or JX_bin_5_GM001212 or (JX_bin_5_GM000987 and JX_bin_5_GM001212) or (JX_bin_5_GM001211 and JX_bin_5_GM001212)

10. Ketol-acid reductoisomerase (2,3-dihydroxy-3-methylbutanoate) (KARA1), EC 1.1.1.383, 1.1.1.86
   (R)-2,3-Dihydroxy-3-methylbutanoate + NADP+ ⇌ (S)-2-Acetolactate + H+ + NADPH  (cytosol)
   Genes: JX_bin_5_GM001307

11. Acyl CoA dehydrogenase  isobutyryl CoA (ACOADH2), EC 1.3.99.2
   2 Isobutyryl-CoA + O2 → 2 2-Methylprop-2-enoyl-CoA + 2 H2O  (cytosol)
   Genes: JX_bin_5_GM000852 or JX_bin_5_GM001995

12. Dihydroxy-acid dehydratase (2,3-dihydroxy-3-methylbutanoate) (DHAD1), EC 4.2.1.9
   (R)-2,3-Dihydroxy-3-methylbutanoate → 3-Methyl-2-oxobutanoate + H2O  (cytosol)
   Genes: JX_bin_5_GM001213

13. 3-isopropylmalate dehydrogenase (IPMD), EC 1.1.1.85
   3-Carboxy-2-hydroxy-4-methylpentanoate + NAD+ → 3-Carboxy-4-methyl-2-oxopentanoate + H+ + NADH  (cytosol)
   Genes: JX_bin_5_GM000450 or JX_bin_5_GM001884

14. 2-Oxo-4-methyl-3-carboxypentanoate decarboxylation (OMCDC), EC 1.1.1.85
   3-Carboxy-4-methyl-2-oxopentanoate + H+ → 4-Methyl-2-oxopentanoate + CO2  (cytosol)
   Genes: JX_bin_5_GM001884 (can also be spontaneous)

15. 3-isopropylmalate dehydratase (IPPMIa), EC 4.2.1.33
   3-Carboxy-2-hydroxy-4-methylpentanoate ⇌ 2-Isopropylmaleate + H2O  (cytosol)
   Genes: JX_bin_5_GM001208 or (JX_bin_5_GM001208 and JX_bin_5_GM001209)

16. MB2CFO
   FAD + 2-methylbutanoyl-CoA → Trans-2-Methylbut-2-enoyl-CoA + FADH2 + 4 H+  (cytosol)
   Genes: JX_bin_5_GM000852 or JX_bin_5_GM001674